One subsystem of tmpcompute (MatheusAmorim7/archivesforfastcore), a genome-scale metabolic model of an organism or community that the file does not name: 12 reactions.
The model file names no subsystems; reactions are grouped by the subsystem or pathway that their identifiers have in BiGG, VMH, KEGG or MetaCyc, so a group may be only a fragment of its pathway.

reaction | equation | compartment | EC | gene rule | PMID
Pyrophosphate phosphohydrolase EC:3.6.1.1 | PPi(p) + H2O(p) => 2 Pi(p) | peroxy | 3.6.1.1 | - | -
Adenosine 5-monophosphate phosphohydrolase Purine metabolism EC:3.1.3.5 | AMP(m) + H2O(m) => Pi(m) + Adenosine(m) | mito | 3.1.3.5 | - | -
Facilitated diffusion | ATP(c) [cyto] + Pi(m) [mito] => ATP(m) [mito] + Pi(c) [cyto] | several | - | - | -
AMP:pyrophosphate phosphoribosyltransferase Purine metabolism EC:2.4.2.7 | AMP(s) + PPi(s) <=> PRPP(s) + Adenine(s) | ext | 2.4.2.7, 2.4.2.8 | - | -
r0119 | GTP(c) + H2O(c) => GMP(c) + PPi(c) | cyto | - | - | -
r0276 | IMP(c) + NH3(c) + NADP+(c) <=> GMP(c) + NADPH(c) | cyto | - | - | -
r0502 | Xanthine(c) + NAD+(c) + H2O(c) <=> NADH(c) + Urate(c) | cyto | - | - | -
r0504 | Xanthine(c) + H2O(c) + O2(c) <=> H2O2(c) + Urate(c) | cyto | - | - | -
Facilitated diffusion | Inosine(s) [ext] + Adenosine(c) [cyto] <=> Inosine(c) [cyto] + Adenosine(s) [ext] | several | - | - | -
Postulated Transport Reaction | ADP(c) [cyto] + ATP(l) [lyso] <=> ADP(l) [lyso] + ATP(c) [cyto] | several | - | - | -
Mitochondrial Carrier (MC) TCDB:2.A.29.20.1 | ATP(c) [cyto] + AMP(p) [peroxy] <=> ATP(p) [peroxy] + AMP(c) [cyto] | several | - | - | -
Utilized transport | ADP(c) [cyto] + ATP(p) [peroxy] <=> ADP(p) [peroxy] + ATP(c) [cyto] | several | 2.7.4.6 | - | -

Subsystem: Purine catabolism